A KEGG organism pathway
Organism: Peptoniphilus sp. GNH (Prokaryotes > Bacteria > other Bacillota > Peptoniphilus)
Genes are placed on KEGG's reference pathway by orthology. The organism may not use every step.

Reaction sequence 1
1) D-Fructose 6-phosphate => D-Glucosamine 6-phosphate. L-Glutamine + D-Fructose 6-phosphate <=> L-Glutamate + D-Glucosamine 6-phosphate (R00768, EC 2.6.1.16). Catalysed by glutamine---fructose-6-phosphate transaminase (isomerizing): glmS (LV469_01585).
2) D-Glucosamine 6-phosphate => alpha-D-Glucosamine 1-phosphate. alpha-D-Glucosamine 1-phosphate <=> D-Glucosamine 6-phosphate (R02060, EC 5.4.2.10). Catalysed by phosphoglucosamine mutase: glmM (LV469_07085).
3) alpha-D-Glucosamine 1-phosphate => N-Acetyl-alpha-D-glucosamine 1-phosphate. Acetyl-CoA + alpha-D-Glucosamine 1-phosphate <=> CoA + N-Acetyl-alpha-D-glucosamine 1-phosphate (R05332, EC 2.3.1.157). Catalysed by bifunctional UDP-N-acetylglucosamine pyrophosphorylase / glucosamine-1-phosphate N-acetyltransferase: glmU (LV469_00695).
4) N-Acetyl-alpha-D-glucosamine 1-phosphate => UDP-N-acetyl-alpha-D-glucosamine. UTP + N-Acetyl-alpha-D-glucosamine 1-phosphate <=> Diphosphate + UDP-N-acetyl-alpha-D-glucosamine (R00416, EC 2.7.7.23). Catalysed by bifunctional UDP-N-acetylglucosamine pyrophosphorylase / glucosamine-1-phosphate N-acetyltransferase: glmU.
5) UDP-N-acetyl-alpha-D-glucosamine => UDP-N-acetyl-3-(1-carboxyvinyl)-D-glucosamine. Phosphoenolpyruvate + UDP-N-acetyl-alpha-D-glucosamine <=> UDP-N-acetyl-3-(1-carboxyvinyl)-D-glucosamine + Orthophosphate (R00660, EC 2.5.1.7). Catalysed by UDP-N-acetylglucosamine 1-carboxyvinyltransferase: murA (LV469_07355).
6) UDP-N-acetyl-3-(1-carboxyvinyl)-D-glucosamine => UDP-N-acetylmuramate. UDP-N-acetylmuramate + NAD+ <=> UDP-N-acetyl-3-(1-carboxyvinyl)-D-glucosamine + NADH + H+ (R03191, EC 1.3.1.98). Catalysed by UDP-N-acetylmuramate dehydrogenase: murB (LV469_08010). Alternatively: UDP-N-acetylmuramate + NADP+ <=> UDP-N-acetyl-3-(1-carboxyvinyl)-D-glucosamine + NADPH + H+ (R03192, EC 1.3.1.98). Catalysed by UDP-N-acetylmuramate dehydrogenase: murB.

Further reactions
alpha-D-Glucose 6-phosphate => D-Glucose 1-phosphate. D-Glucose 1-phosphate <=> alpha-D-Glucose 6-phosphate (R00959, EC 5.4.2.2). Catalysed by phosphoglucomutase: LV469_01000.
UDP-N-acetyl-alpha-D-glucosamine <=> UDP-N-acetyl-D-mannosamine (R00420, EC 5.1.3.14). Catalysed by UDP-N-acetylglucosamine 2-epimerase (non-hydrolysing): wecB (LV469_06320).

This pathway is Biosynthesis of nucleotide sugars - Peptoniphilus sp. GNH.
KEGG pathway amei01250
Class: Pathway map

Modules complete in this genome
UDP-GlcNAc biosynthesis, prokaryotes, Fru-6P => UDP-GlcNAc (M00909)
UDP-MurNAc biosynthesis, Fru-6P => UDP-MurNAc (M00995)
